One subsystem of 767031.3 (emmamglass/PATHGENN), a genome-scale metabolic model of Prevotella denticola F0289: 11 reactions and 17 genes.
The model file names no subsystems; reactions are grouped by the subsystem or pathway that their identifiers have in BiGG, VMH, KEGG or MetaCyc, so a group may be only a fragment of its pathway.
The model names genes by KEGG entries, such as bmur:ABE28_012595. These are probably homologs, not this organism's own genes.

- UDP-N-acetylglucosamine → UDP-2-acetamido-2,6-dideoxy-beta-L-arabino-4-hexulose + H2O in the cytosol. Udp-N-Acetylglucosamine Hydro-Lyase (Inverting; Udp-2-Acetamido-2,6-Dideoxy-Beta-L-Arabino-Hexos-4-Ulose-Forming) (EC 4.2.1.115), encoded by bmur:ABE28_012595 or dal:Dalk_0626.
- UDP-N-acetylglucosamine ⇌ UDP-N-acetyl-D-mannosamine in the cytosol. UDP-N-acetyl-D-glucosamine 2-epimerase (EC 5.1.3.14), encoded by pdn:HMPREF9137_1145.
- Chitobiose + H2O ⇌ 2 N-Acetyl-beta-D-glucosamine in the cytosol. chitobiose N-acetylglucosaminohydrolase (EC 3.2.1.52), encoded by pth:PTH_2281 or pdn:HMPREF9137_0207 or pdn:HMPREF9137_2292 or ark:D6B99_12610 or bpro:PMF13cell1_00180 or stv:V470_10735.
- N-Acetyl-beta-D-glucosamine ⇌ N-Acetyl-D-mannosamine in the cytosol. N-acetyl-D-glucosamine 2-epimerase (EC 5.1.3.8), encoded by pdn:HMPREF9137_1366.
- 5-acetamido-3,5-dideoxy-D-glycero-beta-D-galacto-non-2-ulopyranosonate ⇌ Pyruvate + N-Acetyl-D-mannosamine in the cytosol. N-Acetylneuraminate pyruvate-lyase (N-acetyl-D-mannosamine-forming) (EC 4.1.3.3), encoded by pdn:HMPREF9137_2434.
- GLUM + ATP ⇌ ADP + H+ + D-Glucosamine phosphate in the cytosol. Atp:D-Glucosamine 6-Phosphotransferase (EC 2.7.1.1, 2.7.1.8), encoded by pdn:HMPREF9137_1177.
- H2O + D-Glucosamine phosphate ⇌ NH3 + 6-O-phosphonato-beta-D-fructofuranose in the cytosol. D-Glucosamine-6-Phosphate Aminohydrolase (Ketol Isomerizing) (EC 3.5.99.6), encoded by pdn:HMPREF9137_1921 or pdn:HMPREF9137_1922.
- NADP + UDP-MurNAc ⇌ UDP-N-acetylglucosamine enolpyruvate + NADPH + H+ in the cytosol. UDP-N-acetylmuramate:NADP+ oxidoreductase (EC 1.1.1.158, 1.3.1.98), encoded by pdn:HMPREF9137_0187.
- UDP-MurNAc + NAD ⇌ NADH + H+ + UDP-N-acetylglucosamine enolpyruvate in the cytosol. UDP-N-acetylmuramate:NADP+ oxidoreductase (EC 1.1.1.158, 1.3.1.98), encoded by pdn:HMPREF9137_0187.
- UDP-N-acetylglucosamine + Phosphoenolpyruvate → UDP-N-acetylglucosamine enolpyruvate + Phosphate in the cytosol. Phosphoenolpyruvate:Udp-N-Acetyl-D-Glucosamine 1-Carboxyvinyl-Transferase (EC 2.5.1.7), encoded by pdn:HMPREF9137_0833.
- UDP-L-Ara4FN + H+ + Undecaprenylphosphate ⇌ Undecaprenyl phosphate alpha-L-Ara4FN + UDP in the cytosol. Udp-4-Deoxy-4-Formamido-L-Arabinose:Undecaprenyl-Phosphate 4-Deoxy-4-Formamido-L-Arabinosyltransferase (EC 2.4.2.-, 2.7.8.30), encoded by dao:Desac_2864.

Subsystem: Amino sugar and nucleotide sugar metabolism